Fructose and mannose metabolism in Ruminococcaceae nov ERR2221393
Subsystem of AGORA2 Ruminococcaceae nov ERR2221393, a genome-scale metabolic model of Ruminococcaceae nov ERR2221393, version 2.01. It holds 4 reactions and 6 genes.

1. D-Fructose 1-Phosphate D-Glyceraldehyde-3-Phosphate-Lyase (FBA2), EC 4.1.2.13
   D-Fructose 1-phosphate <-> Dihydroxyacetone phosphate + D-Glyceraldehyde  (cytosol)
   Genes: ERR2221393.contigs.RAST.CDS.1018 or ERR2221393.contigs.RAST.CDS.650

2. mannose-1-phosphate guanylyltransferase (MAN1PT), EC 2.7.7.13
   GTP + H+ + D-Mannose 1-phosphate -> GDP-alpha-D-mannose(2-) + Diphosphate  (cytosol)
   Genes: ERR2221393.contigs.RAST.CDS.1607

3. Phosphomannomutase (PMANM), EC 5.4.2.8
   D-Mannose 1-phosphate <-> D-Mannose 6-phosphate  (cytosol)
   Genes: ERR2221393.contigs.RAST.CDS.1777 or ERR2221393.contigs.RAST.CDS.1551 or ERR2221393.contigs.RAST.CDS.1607

4. Mannose-6-Phosphate Isomerase (MAN6PI), EC 5.3.1.8
   D-Mannose 6-phosphate <-> D-Fructose 6-phosphate  (cytosol)
   Genes: ERR2221393.contigs.RAST.CDS.1546

Genes: ERR2221393.contigs.RAST.CDS.1018, ERR2221393.contigs.RAST.CDS.650, ERR2221393.contigs.RAST.CDS.1607, ERR2221393.contigs.RAST.CDS.1546, ERR2221393.contigs.RAST.CDS.1777, ERR2221393.contigs.RAST.CDS.1551